Exchange and demand reactions in an organism or community that the file does not name
Subsystem of glucose_pkpd_v10_flat (matthiaskoenig/sbmlutils), a genome-scale metabolic model of an organism or community that the file does not name. It holds 21 reactions.

Boundary reactions, venous blood, enters the system: glucose (venous blood); glucose (venous blood); lactate (venous blood); lactate (venous blood); ala (venous blood); ala (venous blood); FFA (venous blood); FFA (venous blood); insulin (venous blood); insulin (venous blood); glucagon (venous blood); glucagon (venous blood); epinephrine (venous blood); epinephrine (venous blood).

Boundary reactions, gut, enters the system: glucose (gut); lactate (gut); ala (gut); FFA (gut); insulin (gut); glucagon (gut); epinephrine (gut).